Cardiolipin Biosynthesis CL(8:0/i-12:0/13:0/i-16:0) (SMP0428364)

Organism: Mus musculus
Category: Metabolite Pathway / Metabolic

Description
Cardiolipin (CL) is an important component of the inner mitochondrial membrane where it constitutes about 20% of the total lipid composition. It is essential for the optimal function of numerous enzymes that are involved in mitochondrial energy metabolism (Wikipedia). Cardiolipin biosynthesis occurs mainly in the mitochondria, but there also exists an alternative synthesis route for CDP-diacylglycerol that takes place in the endoplasmic reticulum. This second route may supplement this pathway. All membrane-localized enzymes are coloured dark green in the image. First, dihydroxyacetone phosphate (or glycerone phosphate) from glycolysis is used by the cytosolic enzyme glycerol-3-phosphate dehydrogenase [NAD(+)] to synthesize sn-glycerol 3-phosphate. Second, the mitochondrial outer membrane enzyme glycerol-3-phosphate acyltransferase esterifies an acyl-group to the sn-1 position of sn-glycerol 3-phosphate to form 1-acyl-sn-glycerol 3-phosphate (lysophosphatidic acid or LPA). Third, the enzyme 1-acyl-sn-glycerol-3-phosphate acyltransferase converts LPA into phosphatidic acid (PA or 1,2-diacyl-sn-glycerol 3-phosphate) by esterifying an acyl-group to the sn-2 position of the glycerol backbone. PA is then transferred to the inner mitochondrial membrane to continue cardiolipin synthesis. Fourth, magnesium-dependent phosphatidate cytidylyltransferase catalyzes the conversion of PA into CDP-diacylglycerol. Fifth, CDP-diacylglycerol--glycerol-3-phosphate 3-phosphatidyltransferase synthesizes phosphatidylglycerophosphate (PGP). Sixth, phosphatidylglycerophosphatase and protein-tyrosine phosphatase dephosphorylates PGP to form phosphatidylglycerol (PG). Last, cardiolipin synthase catalyzes the synthesis of cardiolipin by transferring a phosphatidyl group from a second CDP-diacylglycerol to PG. It requires a divalent metal cation cofactor.

References
PMID 3027100, PMID 3755721, PMID 3015943, PMID 1721057, PMID 16682971, PMID 16141072